One subsystem of Generated by homology with MetaCyc database (JunGeng/Microbiota-D3), a genome-scale metabolic model of Streptococcus constellatus subsp. constellatus: 3 reactions and 4 genes.

reaction | equation | compartment | EC | gene rule | PMID
acetyl-CoA C-acetyltransferase;acetoacetyl-CoA thiolase;acetyl-CoA acetyltransferase;acetoacetyl-CoA beta-ketothiolase | 2 acetyl-CoA <=> acetoacetyl-CoA + CoA | system | 2.3.1.9 | I6J13_RS02125 [WP_003069049.1] or I6J13_RS08145 [WP_006270641.1] | -
(S)-3-hydroxybutyryl-CoA dehydrogenase;hydroxybutyryl-coA dehydrogenase;(S)-3-hydroxybutanoyl-CoA dehydrogeanse | NAD+ + (S)-3-hydroxybutanoyl-CoA <=> acetoacetyl-CoA + NADH + H+ | system | 1.1.1.35 | I6J13_RS02130 [WP_006269489.1] | -
crotonyl-CoA hydratase;(S)-3-hydroxybutanoyl-CoA hydratase;crotonase;(S)-3-hydroxybutanoyl-CoA hydro-lyase (crotonoyl-CoA-forming);3-hydroxybutyryl-CoA dehydratase | (S)-3-hydroxybutanoyl-CoA <=> crotonyl-CoA + H2O | system | 4.2.1.150 | I6J13_RS02120 [WP_006269504.1] | -

Genes: I6J13_RS02125, I6J13_RS08145, I6J13_RS02120, I6J13_RS02130

Subsystem: pyruvate fermentation to butanol II (engineered)